One subsystem of Tepidimicrobiaceae_MAG_03__testmultiplegenomes_RAST_fbamodel_SEED_model (TheMEMOLab/SalmonMicrobialGenomeAtlas_SMGA), a genome-scale metabolic model of an organism or community that the file does not name: 9 reactions and 15 genes.
The model file names no subsystems; reactions are grouped by the subsystem or pathway that their identifiers have in BiGG, VMH, KEGG or MetaCyc, so a group may be only a fragment of its pathway.

- Acetyl-CoA + L-Serine → CoA + O-Acetyl-L-serine in the cytosol_0. acetyl CoA L serine O acetyltransferase (EC 2.3.1.30), encoded by Tepidimicrobiaceae_MAG_03__testmultiplegenomes.RAST.CDS.1602.
- H2S + O-Acetyl-L-serine → Acetate + L-Cysteine in the cytosol_0. O3 acetyl L serine hydrogen sulfide 2 amino 2 carboxyethyltransferase (EC 2.5.1.47, 2.5.1.65), encoded by Tepidimicrobiaceae_MAG_03__testmultiplegenomes.RAST.CDS.1601.
- 2-Oxoglutarate + L-Cysteine ⇌ L-Glutamate + Mercaptopyruvate in the cytosol_0. L-Cysteine:2-oxoglutarate aminotransferase (EC 2.6.1.1, 2.6.1.3), encoded by Tepidimicrobiaceae_MAG_03__testmultiplegenomes.RAST.CDS.292 or Tepidimicrobiaceae_MAG_03__testmultiplegenomes.RAST.CDS.1818 or Tepidimicrobiaceae_MAG_03__testmultiplegenomes.RAST.CDS.178.
- H2O + S-Adenosyl-homocysteine → Adenosine + Homocysteine in the cytosol_0. S-Adenosyl-L-homocysteine hydrolase (EC 3.3.1.1), encoded by unknown gene.
- Homocysteine + 5-Methyltetrahydrofolate ⇌ L-Methionine + Tetrahydrofolate in the cytosol_0. 5-Methyltetrahydrofolate:L-homocysteine S-methyltransferase (EC 2.1.1.13), encoded by Tepidimicrobiaceae_MAG_03__testmultiplegenomes.RAST.CDS.1221 or Tepidimicrobiaceae_MAG_03__testmultiplegenomes.RAST.CDS.1222.
- H2O + ATP + L-Methionine → Phosphate + PPi + S-Adenosyl-L-methionine + H+ in the cytosol_0. ATP L methionine S adenosyltransferase (EC 2.5.1.6), encoded by Tepidimicrobiaceae_MAG_03__testmultiplegenomes.RAST.CDS.960.
- S-Adenosyl-L-methionine + H+ → CO2 + S-Adenosylmethioninamine in the cytosol_0. S adenosyl L methionine carboxy lyase 5 deoxy 5 adenosyl3 aminopropylmethylsulfonium forming (EC 4.1.1.50), encoded by Tepidimicrobiaceae_MAG_03__testmultiplegenomes.RAST.CDS.1218 or Tepidimicrobiaceae_MAG_03__testmultiplegenomes.RAST.CDS.1228.
- Putrescine + S-Adenosylmethioninamine → H+ + 5-Methylthioadenosine + Spermidine in the cytosol_0. S-Adenosylmethioninamine:putrescine 3-aminopropyltransferase (EC 2.5.1.16), encoded by Tepidimicrobiaceae_MAG_03__testmultiplegenomes.RAST.CDS.1227 or Tepidimicrobiaceae_MAG_03__testmultiplegenomes.RAST.CDS.1265.
- H2O + L-Methionine + trdox ⇌ L-Methionine S-oxide + trdrd in the cytosol_0. L-methionine:oxidized-thioredoxin S-oxidoreductase (EC 1.8.4.13, 1.8.4.14), encoded by Tepidimicrobiaceae_MAG_03__testmultiplegenomes.RAST.CDS.1735 or (Tepidimicrobiaceae_MAG_03__testmultiplegenomes.RAST.CDS.1806 or Tepidimicrobiaceae_MAG_03__testmultiplegenomes.RAST.CDS.1707).

Genes: Tepidimicrobiaceae_MAG_03__testmultiplegenomes.RAST.CDS.1602, Tepidimicrobiaceae_MAG_03__testmultiplegenomes.RAST.CDS.1601, Tepidimicrobiaceae_MAG_03__testmultiplegenomes.RAST.CDS.960, Tepidimicrobiaceae_MAG_03__testmultiplegenomes.RAST.CDS.292, Tepidimicrobiaceae_MAG_03__testmultiplegenomes.RAST.CDS.1818, Tepidimicrobiaceae_MAG_03__testmultiplegenomes.RAST.CDS.178, Tepidimicrobiaceae_MAG_03__testmultiplegenomes.RAST.CDS.1735, Tepidimicrobiaceae_MAG_03__testmultiplegenomes.RAST.CDS.1806, Tepidimicrobiaceae_MAG_03__testmultiplegenomes.RAST.CDS.1707, Tepidimicrobiaceae_MAG_03__testmultiplegenomes.RAST.CDS.1221, Tepidimicrobiaceae_MAG_03__testmultiplegenomes.RAST.CDS.1222, Tepidimicrobiaceae_MAG_03__testmultiplegenomes.RAST.CDS.1227, Tepidimicrobiaceae_MAG_03__testmultiplegenomes.RAST.CDS.1265, Tepidimicrobiaceae_MAG_03__testmultiplegenomes.RAST.CDS.1218, Tepidimicrobiaceae_MAG_03__testmultiplegenomes.RAST.CDS.1228

Subsystem: Cysteine and methionine metabolism